A KEGG organism pathway
Organism: Pseudoxanthomonas mexicana (Prokaryotes > Bacteria > other Gammaproteobacteria > Pseudoxanthomonas)
Derived from the reference map by orthology, which does not show that the pathway is active here.

[Reaction sequence 1 (genes listed for only part of it)]
1) Nitrate => Nitrite. Nitrite + Acceptor + H2O <=> Nitrate + Reduced acceptor (R00798, EC 1.7.99.-). Catalysed by nitrate reductase (cytochrome): napA (H4W19_11140); nitrate reductase (cytochrome), electron transfer subunit: H4W19_11135.
Alternative to step 1: Nitrate => Nitrite. 2 Ferrocytochrome + Nitrate <=> 2 Ferricytochrome + Nitrite + H2O (R03071, EC 1.9.6.1). Catalysed by nitrate reductase (cytochrome): napA.
2) Nitrite => Nitric oxide. Nitric oxide + H2O + Ferricytochrome c <=> Nitrite + Ferrocytochrome c + H+ (R00783, EC 1.7.2.1). Catalysed by nitrite reductase (NO-forming): nirK (H4W19_11230). Alternatively: Nitric oxide + H2O + Oxidized azurin <=> Nitrite + Reduced azurin + H+ (R00785, EC 1.7.2.1). Catalysed by nitrite reductase (NO-forming): nirK.
3) Nitric oxide => Nitrous oxide. 2 Nitric oxide + 2 Ferrocytochrome c + 2 H+ <=> Nitrous oxide + 2 Ferricytochrome c + H2O (R00294, EC 1.7.2.5). Catalysed by nitric oxide reductase subunit B: H4W19_03890, H4W19_11180.
4) Nitrous oxide => Nitrogen. Reaction R02804. No gene is listed for this step.

Name of this pathway: Nitrogen cycle - Pseudoxanthomonas mexicana
KEGG pathway pmex01310
Class: Pathway map
